One subsystem of EMBL GEMs Peptostreptococcus anaerobius VPI 4330 DSM 2949, a genome-scale metabolic model of Peptostreptococcus anaerobius VPI 4330 DSM 2949: 96 reactions and 65 genes.
The model file names no subsystems; reactions are grouped by the subsystem or pathway that their identifiers have in BiGG, VMH, KEGG or MetaCyc, so a group may be only a fragment of its pathway.

reaction | equation | compartment | EC | gene rule | PMID
4-aminobenzoate synthase | 4-amino-4-deoxychorismate => 4-Aminobenzoate + H+ + Pyruvate | cytosol | 4.1.3.38 | WP_002843745.1 | -
Dihydropteroate synthase | 4-Aminobenzoate + 6-hydroxymethyl-dihydropterin pyrophosphate => Dihydropteroate + Diphosphate | cytosol | 2.5.1.15 | WP_002844066.1 | -
Dihydrofolate synthase | ATP + Dihydropteroate + L-Glutamate => ADP + 7,8-Dihydrofolate + H+ + Phosphate | cytosol | 6.3.2.17 | WP_002845081.1 | -
Dihydrofolate reductase | 7,8-Dihydrofolate + H+ + NADPH <=> NADP+ + 5,6,7,8-Tetrahydrofolate | cytosol | 1.5.1.3 | WP_002844753.1 | -
1-deoxy-D-xylulose 5-phosphate synthase | Glyceraldehyde 3-phosphate + H+ + Pyruvate => CO2 + 1-deoxy-D-xylulose 5-phosphate | cytosol | 2.2.1.7 | WP_002844842.1 | -
1-deoxy-D-xylulose reductoisomerase | 1-deoxy-D-xylulose 5-phosphate + H+ + NADPH => 2-C-methyl-D-erythritol 4-phosphate + NADP+ | cytosol | 1.1.1.267 | WP_002844114.1 | -
2-C-methyl-D-erythritol 4-phosphate cytidylyltransferase | 2-C-methyl-D-erythritol 4-phosphate + CTP + H+ => 4-(cytidine 5'-diphospho)-2-C-methyl-D-erythritol + Diphosphate | cytosol | 2.7.7.60 | WP_002845985.1 | -
4-(cytidine 5'-diphospho)-2-C-methyl-D-erythritol kinase | 4-(cytidine 5'-diphospho)-2-C-methyl-D-erythritol + ATP => 2-phospho-4-(cytidine 5'-diphospho)-2-C-methyl-D-erythritol + ADP + H+ | cytosol | 2.7.1.148 | WP_002843079.1 | -
2-C-methyl-D-erythritol 2,4-cyclodiphosphate synthase | 2-phospho-4-(cytidine 5'-diphospho)-2-C-methyl-D-erythritol => 2-C-methyl-D-erythritol 2,4-cyclodiphosphate + CMP | cytosol | 4.6.1.12 | WP_002844192.1 | -
2C-methyl-D-erythritol 2,4 cyclodiphosphate dehydratase | 2-C-methyl-D-erythritol 2,4-cyclodiphosphate + NADH => 1-hydroxy-2-methyl-2-(E)-butenyl 4-diphosphate + H2O + NAD+ | cytosol | - | WP_004167371.1 | -
1-hydroxy-2-methyl-2-(E)-butenyl 4-diphosphate reductase (dmpp) | H+ + 1-hydroxy-2-methyl-2-(E)-butenyl 4-diphosphate + NADH => Dimethylallyl diphosphate + H2O + NAD+ | cytosol | 1.17.1.2 | WP_002846395.1 | -
Dimethylallyltranstransferase | Dimethylallyl diphosphate + Isopentenyl diphosphate => Geranyl diphosphate + Diphosphate | cytosol | 2.5.1.1 | WP_002844840.1 | -
Geranyltranstransferase | Geranyl diphosphate + Isopentenyl diphosphate => Farnesyl diphosphate + Diphosphate | cytosol | 2.5.1.10 | WP_002844840.1 | -
Octaprenyl pyrophosphate synthase | Farnesyl diphosphate + 5 Isopentenyl diphosphate => All-trans-Octaprenyl diphosphate + 5 Diphosphate | cytosol | 2.5.1.90 | - | -
1,4-dihydroxy-2-naphthoate octaprenyltransferase | 1,4-Dihydroxy-2-naphthoate + H+ + All-trans-Octaprenyl diphosphate => 2-Demethylmenaquinol 8 + CO2 + Diphosphate | cytosol | 2.5.1.74 | - | -
S-adenosylmethione:2-demthylmenaquinole methyltransferase (menaquinone 8) | 2-Demethylmenaquinol 8 + S-Adenosyl-L-methionine => S-Adenosyl-L-homocysteine + H+ + Menaquinol 8 | cytosol | 2.1.1.163 | WP_019595443.1 | -
Hydroxybenzoate octaprenyltransferase | 4-Hydroxybenzoate + All-trans-Octaprenyl diphosphate => 3-Octaprenyl-4-hydroxybenzoate + Diphosphate | cytosol | 2.5.1.39 | - | -
Octaprenyl-hydroxybenzoate decarboxylase | 3-Octaprenyl-4-hydroxybenzoate + H+ => 2-Octaprenylphenol + CO2 | cytosol | 4.1.1.98 | - | -
2-Octaprenylphenol hydroxylase | 2-Octaprenylphenol + 0.5 O2 => 2-Octaprenyl-6-hydroxyphenol | cytosol | - | WP_002843730.1 | -
Undecaprenyl diphosphate synthase | Farnesyl diphosphate + 8 Isopentenyl diphosphate => 8 Diphosphate + Undecaprenyl diphosphate | cytosol | 2.5.1, 2.5.1.31, 2.5.1. | WP_002844087.1 | -
1-hydroxy-2-methyl-2-(E)-butenyl 4-diphosphate reductase (ipdp) | H+ + 1-hydroxy-2-methyl-2-(E)-butenyl 4-diphosphate + NADH => H2O + Isopentenyl diphosphate + NAD+ | cytosol | 1.17.1.2 | WP_002846395.1 | -
Thiazole phosphate synthesis | ATP + L-Cysteine + 1-deoxy-D-xylulose 5-phosphate + L-Tyrosine => 4-Methyl-5-(2-phosphoethyl)-thiazole + L-Alanine + AMP + CO2 + H+ + H2O + Diphosphate + 4-Hydroxy-benzyl alcohol | cytosol | - | WP_002845341.1 or WP_019595563.1 or (WP_002845416.1 and WP_019595469.1) | -
Thiamine-phosphate diphosphorylase | 2-Methyl-4-amino-5-hydroxymethylpyrimidine diphosphate + 4-Methyl-5-(2-phosphoethyl)-thiazole + H+ => Diphosphate + Thiamin monophosphate | cytosol | 2.5.1.3 | WP_002842970.1 or WP_002845544.1 | -
Thiamine-phosphate kinase | ATP + Thiamin monophosphate => ADP + Thiamine diphosphate | cytosol | 2.7.4.16 | - | -
Acidphosphatase | 2 H2O + Thiamine diphosphate => H+ + 2 Phosphate + Thiamin | cytosol | 3.1.3.2 | - | -
Thiamine kinase | ATP + Thiamin => ADP + H+ + Thiamin monophosphate | cytosol | 2.7.1.89 | WP_002843419.1 | -
4-amino-2-methyl-5-phosphomethylpyrimidine synthetase | 5-amino-1-(5-phospho-D-ribosyl)imidazole + H2O + NAD+ => 4-Amino-2-methyl-5-phosphomethylpyrimidine + 2 Formate + 3 H+ + NADH | cytosol | - | WP_002845541.1 | -
Phosphomethylpyrimidine kinase | 4-Amino-2-methyl-5-phosphomethylpyrimidine + ATP => 2-Methyl-4-amino-5-hydroxymethylpyrimidine diphosphate + ADP | cytosol | 2.7.4.7 | WP_002844022.1 or WP_002844045.1 | -
2-Methyl-4-amino-5-hydroxymethylpyrimidine diphosphatase | 2-Methyl-4-amino-5-hydroxymethylpyrimidine diphosphate + H2O => 4-Amino-2-methyl-5-phosphomethylpyrimidine + H+ + Phosphate | cytosol | - | WP_019595429.1 | -
L-aspartate oxidase | L-Aspartate + O2 => H+ + Hydrogen peroxide + Iminoaspartate | cytosol | 1.4.3.16 | WP_002846494.1 | -
Quinolinate synthase | Dihydroxyacetone phosphate + Iminoaspartate => 2 H2O + Phosphate + Quinolinate | cytosol | 2.5.1.72 | WP_002846493.1 | -
Nicotinate-nucleotide diphosphorylase (carboxylating) | 2 H+ + 5-Phospho-alpha-D-ribose 1-diphosphate + Quinolinate => CO2 + Nicotinate D-ribonucleotide + Diphosphate | cytosol | 2.4.2.19 | WP_002846495.1 | -
Biotin synthase | Dethiobiotin + 2 Sulfur <=> Biotin + Hydrogen sulfide | cytosol | 2.8.1.6 | WP_002846608.1 | -
Chorismate pyruvate lyase | Chorismate => 4-Hydroxybenzoate + Pyruvate | cytosol | 4.1.3.40 | - | -
3,4-Dihydroxy-2-butanone-4-phosphate synthase | D-Ribulose 5-phosphate => 3,4-dihydroxy-2-butanone 4-phosphate + Formate + H+ | cytosol | 4.1.99.12 | WP_019595560.1 | -
Riboflavin synthase | 4-(1-D-Ribitylamino)-5-aminouracil + 3,4-dihydroxy-2-butanone 4-phosphate => 6,7-Dimethyl-8-(1-D-ribityl)lumazine + 2 H2O + Phosphate | cytosol | 2.5.1.78 | WP_002843893.1 or (WP_002843893.1 and WP_002843922.1) | -
Riboflavin synthase | 2 6,7-Dimethyl-8-(1-D-ribityl)lumazine => 4-(1-D-Ribitylamino)-5-aminouracil + Riboflavin | cytosol | 2.5.1.9 | WP_002843893.1 or (WP_002843893.1 and WP_002843922.1) | -
Riboflavin kinase | ATP + Riboflavin => ADP + FMN + H+ | cytosol | 2.7.1.26 | WP_019595633.1 | -
FMN adenylyltransferase | ATP + FMN + H+ => FAD + Diphosphate | cytosol | 2.7.7.2 | WP_019595633.1 | -
FMN reductase | FMN + H+ + NADH => Reduced FMN + NAD+ | cytosol | 1.5.1.42 | WP_019595370.1 | -
2,3-dihydroxybenzoylserine hydrolase | 2,3-dihydroxybenzoylserine + H2O => 2,3-Dihydroxybenzoate + L-Serine | cytosol | - | - | -
2,3-dihydroxybenzoate adenylate synthase | 2,3-Dihydroxybenzoate + ATP + H+ => (2,3-Dihydroxybenzoyl)adenylate + Diphosphate | cytosol | 2.7.7.58 | - | -
Enterochelin synthase | 3 (2,3-Dihydroxybenzoyl)adenylate + 3 L-seryl-AMP => 6 AMP + Enterochelin + 6 H+ | cytosol | - | - | -
(L-seryl)adenylate synthase | ATP + H+ + L-Serine <=> Diphosphate + L-seryl-AMP | cytosol | - | WP_002844741.1 | -
GDP diphosphokinase | ATP + GDP => AMP + H+ + Guanosine 3',5'-bis(diphosphate) | cytosol | 2.7.6.5 | WP_002845210.1 | -
Guanosine-3',5'-bis(diphosphate) 3'-diphosphatase | H2O + Guanosine 3',5'-bis(diphosphate) => GDP + Diphosphate | cytosol | 3.1.7.2 | - | -
GTP cyclohydrolase I | GTP + H2O => 2-Amino-4-hydroxy-6-(erythro-1,2,3-trihydroxypropyl)dihydropteridine triphosphate + Formate + H+ | cytosol | 3.5.4.16 | WP_002844047.1 | -
Dihydroneopterin triphosphate pyrophosphatase | 2-Amino-4-hydroxy-6-(erythro-1,2,3-trihydroxypropyl)dihydropteridine triphosphate + H2O => Dihydroneopterin monophosphate + H+ + Diphosphate | cytosol | 3.6.1.67 | WP_002842518.1 or WP_002845095.1 or WP_002846713.1 | -
Dihydroneopterin monophosphate dephosphorylase | Dihydroneopterin monophosphate + H2O => Dihydroneopterin + Phosphate | cytosol | 3.6.1.- | WP_002845095.1 | -
Dihydroneopterin aldolase reversible | Dihydroneopterin <=> 6-hydroxymethyl dihydropterin + Glycolaldehyde | cytosol | 4.1.2.25 | WP_002844094.1 | -
6-hydroxymethyl-dihydropterin pyrophosphokinase | 6-hydroxymethyl dihydropterin + ATP => 6-hydroxymethyl-dihydropterin pyrophosphate + AMP + H+ | cytosol | 2.7.6.3 | - | -
GTP cyclohydrolase II (25drapp) | GTP + 3 H2O => 2,5-Diamino-6-(ribosylamino)-4-(3H)-pyrimidinone 5'-phosphate + Formate + 2 H+ + Diphosphate | cytosol | 3.5.4.25 | WP_019595560.1 | -
Diaminohydroxyphosphoribosylaminopryrimidine deaminase (25drapp) | 2,5-Diamino-6-(ribosylamino)-4-(3H)-pyrimidinone 5'-phosphate + H+ + H2O => 5-Amino-6-(5'-phosphoribosylamino)uracil + Ammonium | cytosol | 3.5.4.26 | WP_002843923.1 | -
5-amino-6-(5-phosphoribosylamino)uracil reductase | 5-Amino-6-(5'-phosphoribosylamino)uracil + H+ + NADPH => 5-Amino-6-(5'-phosphoribitylamino)uracil + NADP+ | cytosol | 1.1.1.193 | WP_002843923.1 | -
Pyrimidine phosphatase | 5-Amino-6-(5'-phosphoribitylamino)uracil + H2O => 4-(1-D-Ribitylamino)-5-aminouracil + Phosphate | cytosol | 3.1.3.- | - | -
GTP diphosphokinase | ATP + GTP => AMP + Guanosine 3'-diphosphate 5'-triphosphate + H+ | cytosol | 2.7.6.5 | WP_002845210.1 or WP_019595331.1 | -
Guanosine 3'-diphosphate 5'-triphosphate 3'-diphosphatase | Guanosine 3'-diphosphate 5'-triphosphate + H2O => GTP + Diphosphate | cytosol | 3.1.7.2 | - | -
Hydroxymethylpyrimidine kinase (ATP) | 4-Amino-5-hydroxymethyl-2-methylpyrimidine + ATP => 4-Amino-2-methyl-5-phosphomethylpyrimidine + ADP + H+ | cytosol | 2.7.1.49 | WP_002844022.1 or WP_002844045.1 | -
3-methyl-2-oxobutanoate hydroxymethyltransferase | 3-Methyl-2-oxobutanoate + H2O + 5,10-Methylenetetrahydrofolate => 2-Dehydropantoate + 5,6,7,8-Tetrahydrofolate | cytosol | 2.1.2.11 | WP_002843163.1 | -
2-dehydropantoate 2-reductase | 2-Dehydropantoate + H+ + NADPH => NADP+ + (R)-Pantoate | cytosol | 1.1.1.169 | - | -
Pantothenate synthase | Beta-Alanine + ATP + (R)-Pantoate => AMP + H+ + (R)-Pantothenate + Diphosphate | cytosol | 6.3.2.1 | WP_002846298.1 | -
Pantothenate kinase | ATP + (R)-Pantothenate => D-4'-Phosphopantothenate + ADP + H+ | cytosol | 2.7.1.33 | WP_002842908.1 or WP_002844186.1 | -
Phosphopantothenate-cysteine ligase | D-4'-Phosphopantothenate + CTP + L-Cysteine => N-((R)-4-Phosphopantothenoyl)-L-cysteine + CMP + H+ + Diphosphate | cytosol | 6.3.2.5 | WP_002845252.1 | -
Phosphopantothenoylcysteine decarboxylase | N-((R)-4-Phosphopantothenoyl)-L-cysteine + H+ => CO2 + Pantetheine 4'-phosphate | cytosol | 4.1.1.36 | WP_002845252.1 | -
Pantetheine-phosphate adenylyltransferase | ATP + H+ + Pantetheine 4'-phosphate => Dephospho-CoA + Diphosphate | cytosol | 2.7.7.3 | WP_002842722.1 | -
Dephospho-CoA kinase | ATP + Dephospho-CoA => ADP + CoA + H+ | cytosol | 2.7.1.24 | WP_002843698.1 | -
NAD diphosphatase | H2O + NAD+ => AMP + 2 H+ + NMN | cytosol | 3.6.1.9 | WP_019595230.1 | -
Nicotinamide-nucleotide adenylyltransferase | ATP + H+ + NMN => NAD+ + Diphosphate | cytosol | 2.7.7.18 | WP_002846123.1 | -
NAD kinase | ATP + NAD+ => ADP + H+ + NADP+ | cytosol | 2.7.1.23 | WP_002843595.1 | -
NAD synthase (nh3) | ATP + Deamino-NAD+ + Ammonium => AMP + H+ + NAD+ + Diphosphate | cytosol | 6.3.1.5 | WP_002843231.1 | -
Naphthoate synthase | O-Succinylbenzoyl-CoA => CoA + 1,4-Dihydroxy-2-naphthoate | cytosol | 4.1.3.36 | - | -
Octanoate non-lipoylated apo domain ligase | ATP + H+ + Octanoate (n-C8:0) => AMP + Octanoate (protein bound) + Diphosphate | cytosol | - | - | -
Lipoate synthase | [4Fe-4S] iron-sulfur cluster + 2 S-Adenosyl-L-methionine + H+ + NAD+ + Octanoate (protein bound) => [2Fe-2S] iron-sulfur cluster + 2 5'-Deoxyadenosine + 2 Fe2+ + Lipoate (protein bound) + 2 L-Methionine + NADH | cytosol | - | - | -
Biotin synthase | [2Fe-2S] iron-sulfur cluster + S-Adenosyl-L-methionine + Dethiobiotin => [2Fe-1S] desulfurated iron-sulfur cluster + Biotin + 5'-Deoxyadenosine + H+ + L-Methionine | cytosol | - | WP_002845758.1 | -
ISC [2Fe-2S] regeneration | [2Fe-1S] desulfurated iron-sulfur cluster + IscS with bound sulfur + IscU scaffold protein => 4 H+ + IscS sulfur acceptor protein + IscU with bound [2Fe-2S] cluster | cytosol | - | WP_002843225.1 and WP_002845038.1 | -
ISC Cysteine desulfuration | L-Cysteine + IscS sulfur acceptor protein => L-Alanine + IscS with bound sulfur | cytosol | - | WP_002843225.1 | -
ISC [2Fe-2S] Synthesis II | FADH2 + 2 Fe2+ + 2 IscS with bound sulfur + IscU with bound [2Fe-2S] cluster => FAD + 6 H+ + 2 IscS sulfur acceptor protein + IscU with two bound [2Fe-2S] clusters | cytosol | - | WP_002843225.1 and WP_002845038.1 | -
ISC [4Fe-4S] Reduction | FADH2 + 2 H+ + IscU with two bound [2Fe-2S] clusters => FAD + IscU with bound [4Fe-4S] cluster | cytosol | - | WP_002845038.1 or (WP_002843225.1 and WP_002845038.1) | -
ISC [4Fe-4S] Transfer | 4 H+ + IscU with bound [4Fe-4S] cluster => [4Fe-4S] iron-sulfur cluster + IscU scaffold protein | cytosol | - | WP_002843225.1 and WP_002845038.1 | -
ISC [2Fe-2S] Transfer | 4 H+ + IscU with bound [2Fe-2S] cluster => [2Fe-2S] iron-sulfur cluster + IscU scaffold protein | cytosol | - | WP_002843225.1 and WP_002845038.1 | -
5'-deoxyadenosine nuclosidase | 5'-Deoxyadenosine + H2O => 5'-deoxyribose + Adenine | cytosol | - | - | -
Sirohydrochlorin ferrochelatase | Fe2+ + Sirohydrochlorin => 3 H+ + Siroheme | cytosol | 4.99.1.4 | WP_004167242.1 | -
Pyridoxamine kinase | ATP + Pyridoxamine => ADP + H+ + Pyridoxamine 5'-phosphate | cytosol | 2.7.1.35 | WP_002844045.1 | -
Pyridoxamine 5'-phosphate oxidase | H2O + O2 + Pyridoxamine 5'-phosphate => Hydrogen peroxide + Ammonium + Pyridoxal 5'-phosphate | cytosol | 1.4.3.5 | WP_002845398.1 | -
Pyridoxal 5-phosphate phosphatase | H2O + Pyridoxal 5'-phosphate => Phosphate + Pyridoxal | cytosol | 3.1.3.74 | WP_002843819.1 or WP_019595429.1 | -
Pyridoxal kinase | ATP + Pyridoxal => ADP + H+ + Pyridoxal 5'-phosphate | cytosol | 2.7.1.35 | WP_002844045.1 | -
Glutamate-1-semialdehyde aminotransferase | L-Glutamate 1-semialdehyde <=> 5-Amino-4-oxopentanoate | cytosol | 5.4.3.8 | - | -
Porphobilinogen synthase | 2 5-Amino-4-oxopentanoate => H+ + 2 H2O + Porphobilinogen | cytosol | 4.2.1.24 | WP_002846546.1 | -
Hydroxymethylbilane synthase | H2O + 4 Porphobilinogen => Hydroxymethylbilane + 4 Ammonium | cytosol | 4.3.1.8 | WP_002845906.1 | -
Uroporphyrinogen-III synthase | Hydroxymethylbilane => H2O + Uroporphyrinogen III | cytosol | 4.2.1.75 | WP_002845907.1 | -
Uroporphyrinogen methyltransferase | 2 S-Adenosyl-L-methionine + Uroporphyrinogen III => 2 S-Adenosyl-L-homocysteine + Dihydrosirohydrochlorin + H+ | cytosol | 2.1.1.107 | WP_002845907.1 or WP_004167242.1 | -
Sirohydrochlorin dehydrogenase (NAD) | Dihydrosirohydrochlorin + NAD+ => H+ + NADH + Sirohydrochlorin | cytosol | 1.3.1.76 | WP_004167242.1 | -
Glutamyl-tRNA reductase | L-Glutamyl-tRNA(Glu) + H+ + NADPH => L-Glutamate 1-semialdehyde + NADP+ + TRNA (Glu) | cytosol | 1.2.1.70 | - | -
Glutamyl-tRNA synthetase | ATP + L-Glutamate + TRNA (Glu) => AMP + L-Glutamyl-tRNA(Glu) + Diphosphate | cytosol | 6.1.1.24 | WP_002845108.1 | -
Pyridoxine 5-phosphate phosphatase | H2O + Pyridoxine 5'-phosphate => Phosphate + Pyridoxine | cytosol | 3.1.3.74 | WP_002843819.1 | -
Pyridoxine kinase | ATP + Pyridoxine => ADP + H+ + Pyridoxine 5'-phosphate | cytosol | 2.7.1.35 | WP_002844045.1 | -

Genes: WP_019595429.1, WP_002843745.1, WP_019595443.1, WP_002845541.1, WP_002843923.1, WP_002846494.1, WP_002846608.1, WP_002845758.1, WP_002843079.1, WP_019595560.1, WP_002844753.1, WP_002845081.1, WP_002844094.1, WP_002844066.1, WP_002844840.1, WP_002846395.1, WP_002845095.1, WP_002842518.1, WP_002846713.1, WP_002843698.1, WP_002844114.1, WP_002844842.1, WP_019595633.1, WP_019595370.1, WP_002845210.1, WP_002845108.1, WP_002844047.1, WP_019595331.1, WP_002845906.1, WP_002844022.1, WP_002844045.1, WP_002843225.1, WP_002845038.1, WP_004167371.1, WP_002844192.1, WP_002845985.1, WP_002843163.1, WP_019595230.1, WP_002843595.1, WP_002843231.1, WP_002846123.1, WP_002846495.1, WP_002843730.1, WP_002846298.1, WP_002843819.1, WP_002842908.1, WP_002844186.1, WP_002846546.1, WP_002845252.1, WP_002842722.1, WP_002845398.1, WP_002846493.1, WP_002843893.1, WP_002843922.1, WP_002844741.1, WP_004167242.1, WP_002845341.1, WP_019595563.1, WP_002845416.1, WP_019595469.1, WP_002843419.1, WP_002842970.1, WP_002845544.1, WP_002844087.1, WP_002845907.1

Subsystem: Cofactor and Prosthetic Group Biosynthesis